# Cardiolipin Biosynthesis CL(14:0/14:0/20:0/20:4(5Z,8Z,11Z,14Z)) (SMP0082776, PW083794)

Organism: Caenorhabditis elegans
Category: Metabolic

## Steps
1. NADH + Dihydroxyacetone phosphate + Hydrogen Ion => NAD + Glycerol 3-phosphate; enzyme: Glycerol-3-phosphate dehydrogenase [NAD(+)], cytoplasmic (gpdh-2)
2. Tetradecanoyl-CoA + Glycerol 3-phosphate => Coenzyme A + LPA(14:0/0:0); enzyme: Probable glycerol-3-phosphate acyltransferase, mitochondrial (acl-6)
3. LPA(14:0/0:0) + Tetradecanoyl-CoA => Coenzyme A + PA(14:0/14:0); enzyme: Putative 1-acyl-sn-glycerol-3-phosphate acyltransferase acl-1 (acl-1)
4. Transport: PA(14:0/14:0) [Mitochondrial Outer Membrane] => PA(14:0/14:0) [Mitochondrial Inner Membrane]
5. PA(14:0/14:0) + Cytidine triphosphate => CDP-DG(14:0/14:0) + Pyrophosphate; enzyme: Phosphatidate cytidylyltransferase (cdgs-1); EC 2.7.7.41
6. CDP-DG(14:0/14:0) + Glycerol 3-phosphate => Cytidine monophosphate + PGP(14:0/14:0); enzyme: CDP-diacylglycerol--glycerol-3-phosphate 3-phosphatidyltransferase (pgs-1); EC 2.7.8.5
7. Water + PGP(14:0/14:0) => PG(14:0/14:0) + Phosphate; enzyme: Uncharacterized protein (F13D11.3)
8. PG(14:0/14:0) + CDP-DG(20:0/20:4(5Z,8Z,11Z,14Z)) => CL(14:0/14:0/20:0/20:4(5Z,8Z,11Z,14Z)) + Cytidine monophosphate; enzyme: Probable cardiolipin synthase (CMP-forming) (crls-1)

## Linked pathways
Glycolysis via Dihydroxyacetone phosphate

## Proteins
Probable glycerol-3-phosphate dehydrogenase 2 (gpdh-2, P34517); Probable cardiolipin synthase (CMP-forming) (crls-1, O01916); Uncharacterized protein (F13D11.3, Q19388); CDP-diacylglycerol--glycerol-3-phosphate 3-phosphatidyltransferase (pgs-1, Q9BL79); Phosphatidate cytidylyltransferase (cdgs-1, P53439); Putative 1-acyl-sn-glycerol-3-phosphate acyltransferase acl-1 (acl-1, Q93841); Probable glycerol-3-phosphate acyltransferase, mitochondrial (acl-6, Q22949)

## Metabolites
CDP-DG(14:0/14:0); CDP-DG(20:0/20:4(5Z,8Z,11Z,14Z)); CL(14:0/14:0/20:0/20:4(5Z,8Z,11Z,14Z)); Coenzyme A; Cytidine monophosphate; Cytidine triphosphate; Dihydroxyacetone phosphate; Glycerol 3-phosphate; Hydrogen Ion; LPA(14:0/0:0); NAD; NADH; PA(14:0/14:0); PG(14:0/14:0); PGP(14:0/14:0); Phosphate; Pyrophosphate; Tetradecanoyl-CoA; Water

## Summary
Cardiolipin (CL) is an important component of the inner mitochondrial membrane where it constitutes about 20% of the total lipid composition. It is essential for the optimal function of numerous enzymes that are involved in mitochondrial energy metabolism (Wikipedia). Cardiolipin biosynthesis occurs mainly in the mitochondria, but there also exists an alternative synthesis route for CDP-diacylglycerol that takes place in the endoplasmic reticulum. This second route may supplement this pathway. All membrane-localized enzymes are coloured dark green in the image. First, dihydroxyacetone phosphate (or glycerone phosphate) from glycolysis is used by the cytosolic enzyme glycerol-3-phosphate dehydrogenase [NAD(+)] to synthesize sn-glycerol 3-phosphate. Second, the mitochondrial outer membrane enzyme glycerol-3-phosphate acyltransferase esterifies an acyl-group to the sn-1 position of sn-glycerol 3-phosphate to form 1-acyl-sn-glycerol 3-phosphate (lysophosphatidic acid or LPA). Third, the enzyme 1-acyl-sn-glycerol-3-phosphate acyltransferase converts LPA into phosphatidic acid (PA or 1,2-diacyl-sn-glycerol 3-phosphate) by esterifying an acyl-group to the sn-2 position of the glycerol backbone. PA is then transferred to the inner mitochondrial membrane to continue cardiolipin synthesis. Fourth, magnesium-dependent phosphatidate cytidylyltransferase catalyzes the conversion of PA into CDP-diacylglycerol. Fifth, CDP-diacylglycerol--glycerol-3-phosphate 3-phosphatidyltransferase synthesizes phosphatidylglycerophosphate (PGP). Sixth, phosphatidylglycerophosphatase and protein-tyrosine phosphatase dephosphorylates PGP to form phosphatidylglycerol (PG). Last, cardiolipin synthase catalyzes the synthesis of cardiolipin by transferring a phosphatidyl group from a second CDP-diacylglycerol to PG.